Pantothenate and CoA biosynthesis in Duodenibacillus massiliensis (metagenomic species pangenome msp_0414)
Subsystem of Gut microbiome atlas model msp_0414, a genome-scale metabolic model of Duodenibacillus massiliensis (metagenomic species pangenome msp_0414). It holds 13 reactions.
The model file names no subsystems; reactions are grouped by the subsystem or pathway that their identifiers have in BiGG, VMH, KEGG or MetaCyc, so a group may be only a fragment of its pathway.

reaction | equation | compartment | EC | gene rule | PMID
2-Acetolactate pyruvate-lyase (carboxylating) | 2 Pyruvate + H+ → CO2 + ALCTT | cytosol | 2.2.1.6, 4.1.3.18 | - | -
2,3-Dihydroxy-3-methylbutanoate:NADP+ oxidoreductase (isomerizing) | NADPH + H+ + ALCTT → NADP + 2,3-Dihydroxy-isovalerate | cytosol | 1.1.1.86 | - | -
2,3-Dihydroxy-3-methylbutanoate hydro-lyase | 2,3-Dihydroxy-isovalerate → H2O + 3-Methyl-2-oxobutanoate | cytosol | 4.2.1.9 | - | -
5,10-Methylenetetrahydrofolate:3-methyl-2-oxobutanoate | H2O + 3-Methyl-2-oxobutanoate + 5-10-Methylenetetrahydrofolate ⇌ Tetrahydrofolate + 2-Dehydropantoate | cytosol | 2.1.2.11 | - | -
(R)-Pantoate:NADP+ 2-oxidoreductase | NADPH + H+ + 2-Dehydropantoate → NADP + Pantoate | cytosol | 1.1.1.169 | - | -
ATP:pantothenate 4'-phosphotransferase | ATP + Pantetheine → ADP + Phosphopantetheine | cytosol | 2.7.1.33, 2.7.1.34 | - | -
ATP:pantetheine-4'-phosphate adenylyltransferase | ATP + Phosphopantetheine ⇌ PPi + Dephospho-CoA | cytosol | 2.7.7.3 | - | -
ATP:dephospho-CoA 3'-phosphotransferase | ATP + Dephospho-CoA → ADP + CoA | cytosol | 2.7.1.24 | - | -
ATP:pantothenate 4'-phosphotransferase | ATP + N-Pantothenoylcysteine ⇌ ADP + (R)-4'-Phosphopantothenoyl-L-cysteine | cytosol | 2.7.1.33 | - | -
N-[(R)-4'-Phosphopantothenoyl]-L-cysteine carboxy-lyase | H+ + (R)-4'-Phosphopantothenoyl-L-cysteine → CO2 + Phosphopantetheine | cytosol | 4.1.1.36 | - | -
CoA:apo-[acyl-carrier-protein] pantetheinephosphotransferase | CoA + apo-ACP → Adenosine 3-5-bisphosphate + ACP | cytosol | 2.7.8.7 | - | -
ATP:pantothenate 4'-phosphotransferase | ATP + PAN → ADP + 4-phosphopantothenate | cytosol | 2.7.1.33 | - | -
phosphopantothenate-cysteine ligase | CTP + L-Cysteine + 4-phosphopantothenate → PPi + CMP + (R)-4'-Phosphopantothenoyl-L-cysteine | cytosol | 6.3.2.5 | - | -